L-leucine degradation I in Mycosarcoma maydis
Subsystem of Ustilago Maydis Genome-Scale Metabolic Model (iAMB-RWTH-Aachen/Ustilago_maydis-GEM), a genome-scale metabolic model of Mycosarcoma maydis. It holds 3 reactions and 6 genes.

reaction | equation | compartment | EC | gene rule | PMID
3-Methylcrotonoyl-CoA:carbon-dioxide ligase (ADP-forming) | 3-methylcrotonyl-CoA + bicarbonate + ATP → 3-methylglutaconyl-CoA + ADP + phosphate + H+ | cytoplasm | 6.4.1.4 | (um05247) or (um12300) or (um04382) or (um11932) | -
(S)-3-Hydroxy-3-methylglutaryl-CoA hydro-lyase | H2O + 3-methylglutaconyl-CoA → (S)-3-hydroxy-3-methylglutaryl-CoA | cytoplasm | 4.2.1.18 | um01935 | -
2KETO-4METHYL-PENTANOATE-DEHYDROG-RXN | 4-methyl-2-oxopentanoate + CoA + NAD+ → isovaleryl-CoA + CO2 + NADH | cytoplasm | 1.2.1.- | um02461 | -